De Novo Triacylglycerol Biosynthesis TG(10:0/17:0/14:0) (SMP0026826, PW027701)

Organism: Homo sapiens
Category: Metabolite Pathway / Metabolic

Summary
A triglyceride (TG, triacylglycerol, TAG, or triacylglyceride) is an ester derived from glycerol and three fatty acids. Triglycerides are the main constituents of body fat in humans and other animals, as well as vegetable fat. They are also present in the blood to enable the bidirectional transference of adipose fat and blood glucose from the liver, and are a major component of human skin oils. (Wikipedia) De novo biosynthesis of triglycerides is also known as the phosphatidic acid pathway, and it is mainly associated with the liver and adipose tissue. All membrane-localized enzymes are coloured dark green in the image. First, dihydroxyacetone phosphate (or glycerone phosphate) from glycolysis is used by the cytosolic enzyme glycerol-3-phosphate dehydrogenase [NAD(+)] to synthesize sn-glycerol 3-phosphate. Second, the mitochondrial outer membrane enzyme glycerol-3-phosphate acyltransferase esterifies an acyl-group to the sn-1 position of sn-glycerol 3-phosphate to form 1-acyl-sn-glycerol 3-phosphate (lysophosphatidic acid or LPA). The next three steps are localized to the endoplasmic reticulum membrane. The enzyme 1-acyl-sn-glycerol-3-phosphate acyltransferase converts LPA into phosphatidic acid (1,2-diacyl-sn-glycerol 3-phosphate) by esterifying an acyl-group to the sn-2 position of the glycerol backbone. Next, magnesium-dependent phosphatidate phosphatase catalyzes the conversion of phosphatidic acid into diacylglycerol. Last, the enzyme diacylglycerol O-acyltransferase synthesizes triacylglycerol from diacylglycerol and a fatty acyl-CoA.

Steps
1. NADH + Dihydroxyacetone phosphate + Hydrogen Ion => NAD + Glycerol 3-phosphate; enzyme: Glycerol-3-phosphate dehydrogenase [NAD(+)], cytoplasmic (GPD1)
2. Decanoyl-CoA + Glycerol 3-phosphate => Coenzyme A + LPA(10:0/0:0); enzyme: Glycerol-3-phosphate acyltransferase 1, mitochondrial (GPAM)
3. Heptadecanoyl-CoA + LPA(10:0/0:0) => Coenzyme A + PA(10:0/17:0); enzyme: 1-acyl-sn-glycerol-3-phosphate acyltransferase alpha (AGPAT1)
4. PA(10:0/17:0) + Water => DG(10:0/17:0/0:0) + Phosphate; enzyme: Phosphatidate phosphatase LPIN1 (LPIN1)
5. DG(10:0/17:0/0:0) + Tetradecanoyl-CoA => Coenzyme A + TG(10:0/17:0/14:0); enzyme: Diacylglycerol O-acyltransferase 1 (DGAT1)

Linked pathways
Glycolysis via Dihydroxyacetone phosphate

Proteins
Glycerol-3-phosphate acyltransferase 1, mitochondrial (GPAM, Q9HCL2); Glycerol-3-phosphate dehydrogenase [NAD(+)], cytoplasmic (GPD1, P21695); 1-acyl-sn-glycerol-3-phosphate acyltransferase alpha (AGPAT1, Q99943); Diacylglycerol O-acyltransferase 1 (DGAT1, O75907); Phosphatidate phosphatase LPIN1 (LPIN1, Q14693)

Metabolites
Coenzyme A; DG(10:0/17:0/0:0); Decanoyl-CoA; Dihydroxyacetone phosphate; Glycerol 3-phosphate; Heptadecanoyl-CoA; Hydrogen Ion; LPA(10:0/0:0); NAD; NADH; PA(10:0/17:0); Phosphate; TG(10:0/17:0/14:0); Tetradecanoyl-CoA; Water

References
PMID 18238778, PMID 21873652, PMID 16214399, PMID 8944226, PMID 24549054, PMID 7772607, PMID 14702039, PMID 17974005